Reactions with no subsystem in Neisseria macacae ATCC 33926
Subsystem of AGORA 1.03 Neisseria macacae ATCC 33926, a genome-scale metabolic model of Neisseria macacae ATCC 33926. It holds 8 reactions and 24 genes.

reaction | equation | compartment | EC | gene rule | PMID
ATP synthase (four protons for one ATP) | ADP [cytosol] + 4 H+ [extracellular space] + phosphate [cytosol] => ATP [cytosol] + H2O [cytosol] + 3 H+ [cytosol] | several | - | unknown gene and g.28897.CDS.2412 and g.28897.CDS.2370 and g.28897.CDS.2537 and unknown genes and g.28897.CDS.2053 and g.28897.CDS.2665 | -
cytochrome oxidase bd (ubiquinol-8: 2 protons) | 2 H+ [cytosol] + 0.5 O2 [cytosol] + Ubiquinol-8 [cytosol] => H2O [cytosol] + 2 H+ [extracellular space] + Ubiquinone-8 [cytosol] | several | - | (g.28897.CDS.2020 and unknown genes or (g.28897.CDS.333 and unknown genes and g.28897.CDS.220 and unknown genes | -
ferredoxin oxidoreductase | Reduced ferredoxin + NADP+ <=> Oxidized ferredoxin + H+ + NADPH | cytosol | - | g.28897.CDS.1297 | -
NADH dehydrogenase (ubiquinone-8 & 3.5 protons) | 4.5 H+ [cytosol] + NADH [cytosol] + Ubiquinone-8 [cytosol] => 3.5 H+ [extracellular space] + NAD+ [cytosol] + Ubiquinol-8 [cytosol] | several | 1.6.5.3 | (unknown gene and g.28897.CDS.539) or (g.28897.CDS.257 and g.28897.CDS.229 and g.28897.CDS.871 and g.28897.CDS.491 and g.28897.CDS.231 and g.28897.CDS.82 and g.28897.CDS.625 and g.28897.CDS.109 and g.28897.CDS.499 and g.28897.CDS.571 and g.28897.CDS.373 and g.28897.CDS.692 and g.28897.CDS.274 and g.28897.CDS.998) | -
NADH dehydrogenase (demethylmenaquinone-8 & 2.8 protons) | 2-Demethylmenaquinone 8 [cytosol] + 3.8 H+ [cytosol] + NADH [cytosol] => 2-Demethylmenaquinol 8 [cytosol] + 2.8 H+ [extracellular space] + NAD+ [cytosol] | several | 1.6.5.3 | unknown gene and g.28897.CDS.539 | -
cytochrome oxidase bd (menaquinol-8: 2 protons) | 2 H+ [cytosol] + Menaquinol 8 [cytosol] + 0.5 O2 [cytosol] => H2O [cytosol] + 2 H+ [extracellular space] + Menaquinone 8 [cytosol] | several | - | g.28897.CDS.333 or g.28897.CDS.220 or g.28897.CDS.2020 | -
NADH dehydrogenase (menaquinone-8 & 2 protons) | 3 H+ [cytosol] + Menaquinone 8 [cytosol] + NADH [cytosol] => 2 H+ [extracellular space] + Menaquinol 8 [cytosol] + NAD+ [cytosol] | several | 1.6.5.3 | g.28897.CDS.539 and unknown gene | -
biomass362 | 0.0030965 10-Formyltetrahydrofolate + 0.0030965 2-Demethylmenaquinone 8 + 0.0030965 5-Methyltetrahydrofolate + 0.0030965 acyl carrier protein + 0.025011 Peptidoglycan polymer (n subunits) + 0.0030965 Adenosylcobalamin + 0.42793 L-alanine + 0.0030965 S-Adenosyl-L-methionine + 0.2467 L-argininium(1+) + 0.20083 L-asparagine + 0.20083 L-aspartate(1-) + 40.1102 ATP + 0.0030965 calcium(2+) + 0.0030965 Chloride + 0.010648 cardiolipin (tetraoctadecanoyl, n-C18:0) + 0.010648 cardiolipin (14-methyl-hexadecanoyl, anteiso-C17) + 0.010648 cardiolipin (15-methyl-hexadecanoyl, iso-C17) + 0.0030965 CoA + 0.0030965 Co2+ + 0.025011 core oligosaccharide lipid A + 0.084104 CTP + 0.0030965 Cu2+ + 0.076146 L-cysteine + 0.015627 dATP + 0.016414 dCTP + 0.016414 dGTP + DNA replication + 0.015627 dTTP + 0.0030965 FAD + 0.0030965 Fe2+ + 0.0030965 Fe3+ + 0.21909 L-glutamine + 0.21909 L-glutamate(1-) + 0.50987 Glycine + 0.0030965 Reduced glutathione + 0.13541 GTP + 35.5403 H2O + 0.079264 L-histidine + 0.2418 L-isoleucine + 0.0030965 potassium + 0.37539 L-leucine + 0.28544 L-lysinium(1+) + 0.1278 L-methionine + 0.0030965 magnesium + 0.0030965 Mn2+ + 0.0030965 Menaquinone 8 + 0.0030965 NAD+ + 0.0030965 NADP+ + 0.010648 phosphatidylethanolamine (dioctadecanoyl, n-C18:0) + 0.010648 Phosphatidylethanolamine (14-methyl-hexadecanoyl, anteiso-C17) + 0.010648 Phosphatidylethanolamine (15-methyl-hexadecanoyl, iso-C17) + 0.010648 Phosphatidylglycerol (dioctadecanoyl, n-C18:0) + 0.010648 Phosphatidylglycerol (14-methyl-hexadecanoyl, anteiso-C17) + 0.010648 Phosphatidylglycerol (15-methyl-hexadecanoyl, iso-C17) + 0.15452 L-phenylalanine + 0.0030965 Protoheme + 0.18435 L-proline + Protein biosynthesis + 0.0030965 Putrescine + 0.0030965 Pyridoxal 5-phosphate + 0.0030965 Ubiquinone-8 + 0.0030965 Riboflavin + RNA transcription + 0.17946 L-serine + 0.0030965 Siroheme + 0.0030965 sulfate + 0.0030965 Spermidine + 0.0030965 5,6,7,8-Tetrahydrofolate + 0.0030965 Thiamine diphosphate + 0.21107 L-threonine + 0.047202 L-tryptophan + 0.12068 L-tyrosine + 0.025011 Undecaprenyl diphosphate + 0.090832 UTP + 0.35223 L-valine + 0.0030965 Zinc => 0.025011 Peptidoglycan polymer (n-1 subunits) + 40 ADP + 0.0030965 apoprotein + Produced biomass + 0.0030965 Cobinamide + 0.0030965 5,6-Dimethylbenzimidazole + 40 H+ + 39.9969 phosphate + 0.4846 Diphosphate | cytosol | - | - | -

Genes: g.28897.CDS.2412, g.28897.CDS.2370, g.28897.CDS.2537, g.28897.CDS.2053, g.28897.CDS.2665, g.28897.CDS.2020, g.28897.CDS.333, g.28897.CDS.220, g.28897.CDS.1297, g.28897.CDS.539, g.28897.CDS.257, g.28897.CDS.229, g.28897.CDS.871, g.28897.CDS.491, g.28897.CDS.231, g.28897.CDS.82, g.28897.CDS.625, g.28897.CDS.109, g.28897.CDS.499, g.28897.CDS.571, g.28897.CDS.373, g.28897.CDS.692, g.28897.CDS.274, g.28897.CDS.998